Butanoate metabolism in Lacticaseibacillus paracasei subsp. paracasei Lpp226
Subsystem of Lactobacillus paracasei subsp. paracasei Lpp226 (Tjmoutinho/Lactobacillus), a genome-scale metabolic model of Lacticaseibacillus paracasei subsp. paracasei Lpp226. It holds 3 reactions and 4 genes.
The model file names no subsystems; reactions are grouped by the subsystem or pathway that their identifiers have in BiGG, VMH, KEGG or MetaCyc, so a group may be only a fragment of its pathway.

- ACTN <-> (S)-Acetoin in the cytosol. (R)-Acetoin racemase (EC 5.1.2.4), encoded by 1256226_._3_._peg_._1889 or 1256226_._3_._peg_._2905.
- NADH + H+ + Butanal <-> NAD + n-Butanol in the cytosol. rxn02527 (EC 1.1.1.-), encoded by 1256226_._3_._peg_._470.
- ATP + CoA + Acetoacetate -> PPi + AMP + H+ + Acetoacetyl-CoA in the cytosol. Acetoacetate:CoA ligase (AMP-forming) (EC 6.2.1.16), encoded by 1256226_._3_._peg_._2122.